m9-EX_glc_e:7.44Context_Model (extrevaro/e-merlin): TCA cycle
Organism: Pseudomonas putida KT2440
4 reactions and 4 genes.
The model file names no subsystems; reactions are grouped by the subsystem or pathway that their identifiers have in BiGG, VMH, KEGG or MetaCyc, so a group may be only a fragment of its pathway.

reaction | equation | compartment | EC | gene rule | PMID
Pyruvate dehydrogenase (dihydrolipoamide dehydrogenase) reversible | Dihydrolipoamide C8H17NOS2 + NAD+ ⇌ H+ + Lipoamide C8H15NOS2 + NADH | cytosol | 1.8.1, 1.8.1.4 | PP_4187 or PP_5366 | -
Oxoglutarate dehydrogenase (lipoamide) | 2-Oxoglutarate + H+ + Lipoamide C8H15NOS2 ⇌ CO2 + S Succinyldihydrolipoamide C12H20NO4S2 | cytosol | 1.2.4.2 | PP_4189 | -
Oxoglutarate dehydrogenase (dihydrolipoamide S-succinyltransferase) | CoA + S Succinyldihydrolipoamide C12H20NO4S2 → Dihydrolipoamide C8H17NOS2 + Succinyl-CoA | cytosol | 2.3.1.61 | PP_4188 | -
Oxoglutarate dehydrogenase (dihydrolipoamide S-succinyltransferase) | CoA + S Succinyldihydrolipoamide C12H20NO4S2 ⇌ Dihydrolipoamide C8H17NOS2 + Succinyl-CoA | cytosol | 2.3.1.61 | PP_4188 | -